glyoxylate cycle in an organism or community that the file does not name
Subsystem of AOryzifermentans (Anna-cell/mimeco), a genome-scale metabolic model of an organism or community that the file does not name. It holds 9 reactions and 2 genes.

- NAD + L-Malate ⇌ H+ + NADH + Oxaloacetate in the cytosol. (S)-malate:NAD+ oxidoreductase (EC 1.1.1.37), no gene assigned.
- H2O + Acetyl-CoA + Oxaloacetate → H+ + CoA + Citrate in the cytosol. acetyl-CoA:oxaloacetate C-acetyltransferase (thioester-hydrolysing) (EC 2.3.3.3, 2.3.3.16, 2.3.3.1, 4.1.3.7), encoded by WP_035351757.1 or WP_089178555.1.
- Citrate ⇌ Isocitrate in the cytosol. citrate hydroxymutase (EC 4.2.1.3, 4.2.1.4), no gene assigned.
- Isocitrate ⇌ H2O + cis-Aconitate in the cytosol. isocitrate hydro-lyase (cis-aconitate-forming) (EC 4.2.1.3, 4.2.1.4), no gene assigned.
- Citrate ⇌ H2O + cis-Aconitate in the cytosol. citrate hydro-lyase (cis-aconitate-forming) (EC 4.2.1.3, 4.2.1.4), no gene assigned.
- D-threo-Isocitric acid ⇌ H2O + cis-Aconitate in the cytosol. isocitrate hydro-lyase (cis-aconitate-forming) (EC 4.2.1.3, 4.2.1.4), no gene assigned.
- D-erythro-Isocitric acid ⇌ H2O + cis-Aconitate in the cytosol. isocitrate hydro-lyase (cis-aconitate-forming) (EC 4.2.1.3, 4.2.1.4), no gene assigned.
- Citrate ⇌ D-threo-Isocitric acid in the cytosol. citrate hydroxymutase (EC 4.2.1.3, 4.2.1.4), no gene assigned.
- Citrate ⇌ D-erythro-Isocitric acid in the cytosol. citrate hydroxymutase (EC 4.2.1.3, 4.2.1.4), no gene assigned.

Genes: WP_035351757.1, WP_089178555.1